One subsystem of Generated by homology with MetaCyc database (JunGeng/Microbiota-D3), a genome-scale metabolic model of Streptococcus vestibularis ATCC 49124: 5 reactions and 4 genes.

reaction | equation | compartment | EC | gene rule | PMID
diphosphomevalonate decarboxylase;mevalonate diphosphate decarboxylase | ATP + (R)-mevalonate diphosphate -> ADP + CO2 + isopentenyl diphosphate + phosphate | system | 4.1.1.33 | WP_003094632.1 | -
isopentenyl-diphosphate Delta-isomerase;isopentenyl-diphosphate delta-isomerase;isopentenyl diphosphate isomerase;isopentenyl pyrophosphate isomerase;IPP isomerase | isopentenyl diphosphate <-> dimethylallyl diphosphate | system | 5.3.3.2 | WP_003097655.1 | -
acetyl-CoA C-acetyltransferase;acetoacetyl-CoA thiolase;acetyl-CoA acetyltransferase;acetoacetyl-CoA beta-ketothiolase | 2 acetyl-CoA <-> acetoacetyl-CoA + CoA | system | 2.3.1.9 | WP_003097627.1 | -
hydroxymethylglutaryl CoA synthase;hydroxymethylglutaryl-CoA synthase;hydroxymethyl glutaryl-CoA synthase | acetoacetyl-CoA + acetyl-CoA + H2O <-> (S)-3-hydroxy-3-methylglutaryl-CoA + CoA + H+ | system | 2.3.3.10 | WP_037621539.1 | -
3-hydroxy-3-methylglutaryl-CoA reductase;3-hydroxy-3-methylglutaryl coenzyme A reductase;3-hydroxy-3-methylglutaryl-coenzyme A reductase;hydroxymethylglutaryl-CoA reductase;3-hydroxy-3methylglutary-CoA reductase | CoA + (R)-mevalonate + 2 NADP+ <-> (S)-3-hydroxy-3-methylglutaryl-CoA + 2 NADPH + 2 H+ | system | 1.1.1.34 | WP_003097627.1 | -

Genes: WP_003097655.1, WP_037621539.1, WP_003094632.1, WP_003097627.1

Subsystem: mevalonate pathway I